Path2Models BMID000000141335: Thiamine metabolism
Organism: Lactobacillus reuteri (strain JCM 1112)
12 reactions and 15 genes.
The model assigns no subsystems; reactions are grouped by the KEGG pathway of their KEGG reaction, so a group may be only a fragment of its pathway. Arrows are two-way because the pipeline did not curate directions.

reaction | equation | compartment | EC | gene rule | PMID
MNXR55955_i: ATP:thiamine-diphosphate phosphotransferase | Thiamin triphosphate + ADP ⇌ ATP + Thiamine diphosphate | intracellular | 2.7.4.15, 2.7.6.2 | LAR_1099 | -
MNXR59170_i: ATP:thiamine diphosphotransferase | H(+) + AMP + Thiamine diphosphate ⇌ ATP + Thiamine | intracellular | 2.7.6.2 | LAR_1099 | -
MNXR55944_i: Thiamin-triphosphate phosphohydrolase | Thiamin triphosphate + H2O ⇌ H(+) + Thiamine diphosphate + phosphate | intracellular | 3.6.1.28 | LAR_1099 | -
MNXR55959_i: ATP:thiamin-phosphate phosphotransferase | ATP + thiamine(1+) monophosphate(2-) ⇌ ADP + Thiamine diphosphate | intracellular | 2.7.4.16 | - | -
MNXR48815_i: L-cysteine:[ThiI] sulfurtransferase | L-cysteine zwitterion + [Enzyme]-cysteine ⇌ L-alanine zwitterion + [Enzyme]-S-sulfanylcysteine | intracellular | 2.8.1.7 | LAR_0488 or LAR_0583 or LAR_0839 | -
MNXR17315_i: R07461 | [Enzyme]-S-sulfanylcysteine + C15813 ⇌ C15814 | intracellular | - | LAR_0489 | -
MNXR2946_i: ATP:4-methyl-5-(2-hydroxyethyl)-thiazole 2-phosphotransferase | H(+) + ADP + 4-methyl-5-(2-phosphonatooxyethyl)thiazole(2-) ⇌ ATP + 5-(2-hydroxyethyl)-4-methylthiazole | intracellular | 2.7.1.50 | LAR_0968 or MetaCyc_GHNR_1025_MONOMER | -
MNXR55840_i: ATP:4-amino-2-methyl-5-phosphomethylpyrimidine phosphotransferase | 2-Methyl-4-amino-5-hydroxymethylpyrimidine diphosphate + ADP ⇌ ATP + 4-amino-2-methyl-5-phosphonatomethylpyrimidine(2-) | intracellular | 2.7.4.7 | LAR_0969 or LAR_1205 or MetaCyc_GHNR_1026_MONOMER or MetaCyc_GHNR_1266_MONOMER | -
MNXR2985_i: ATP:4-amino-5-hydroxymethyl-2-methylpyrimidine 5-phosphotransferase | H(+) + ADP + 4-amino-2-methyl-5-phosphonatomethylpyrimidine(2-) ⇌ ATP + 4-amino-5-hydroxymethyl-2-methylpyrimidine | intracellular | 2.7.1.49 | LAR_0969 or LAR_1205 or MetaCyc_GHNR_1266_MONOMER | -
MNXR55960_i: 2-methyl-4-amino-5-hydroxymethylpyrimidine-diphosphate:4-methyl-5-(2-phosphoethyl)-thiazole 2-methyl-4-aminopyridine-5-methenyltransferase | H(+) + 2-Methyl-4-amino-5-hydroxymethylpyrimidine diphosphate + 4-methyl-5-(2-phosphonatooxyethyl)thiazole(2-) ⇌ diphosphate(3-) + thiamine(1+) monophosphate(2-) | intracellular | 2.5.1.3 | LAR_0970 or MetaCyc_GHNR_1027_MONOMER | -
MNXR1819_i: 1-Deoxy-D-xylulose-5-phosphate pyruvate-lyase (carboxylating) | H(+) + pyruvate + D-glyceraldehyde 3-phosphate ⇌ CO(2) + 1-deoxy-D-xylulose 5-phosphate(2-) | intracellular | 2.2.1.7 | LAR_0902 or MetaCyc_GHNR_949_MONOMER | -
MNXR19154_i: 2-(2-carboxy-4-methylthiazol-5-yl)ethyl phosphate isomerase | 2-(2-carboxy-4-methylthiazol-5-yl)ethyl phosphate ⇌ (R,Z)- 2-(2-carboxy-4-methylthiazol-5(2H)-ylidene)ethyl phosphate | intracellular | 5.3.99.10 | - | -

Genes: LAR_1099, LAR_0489, LAR_0488, LAR_0583, LAR_0839, LAR_0968, MetaCyc_GHNR_1025_MONOMER, LAR_0969, LAR_1205, MetaCyc_GHNR_1026_MONOMER, MetaCyc_GHNR_1266_MONOMER, LAR_0970, MetaCyc_GHNR_1027_MONOMER, LAR_0902, MetaCyc_GHNR_949_MONOMER